One subsystem of Model Exported from COBRA Toolbox (hongzhonglu/yeast_GEM_multi_omics_analysis), a genome-scale metabolic model of Saccharomyces cerevisiae S288C: 3 reactions and 4 genes.

1. GPI-anchor assembly, step 2
   6-(N-acetyl-alpha-D-glucosaminyl)-1-phosphatidyl-1D-myo-inositol + H2O <=> 6-(alpha-D-glucosaminyl)-1-phosphatidyl-1D-myo-inositol + acetate + H+  (cytoplasm)
   Genes: GPI12 [YMR281W]
   Note: alternative MetaNetX ID MNXR95258 (PR #220) | KEGG ID curated (PR #220)

2. acylation of GPI inositol at 2 position, GPI-anchor assembly, step 3
   6-(alpha-D-glucosaminyl)-1-phosphatidyl-1D-myo-inositol + palmitoyl-CoA <=> 6-(alpha-D-glucosaminyl)-O-acyl-1-phosphatidyl-1D-myo-inositol + coenzyme A  (cytoplasm)
   Genes: GWT1 [YJL091C]

3. GPI-anchor assembly, step 9
   6-O-{alpha-D-mannosyl-(1->2)-alpha-D-mannosyl-(1->6)-2-O-[(2-aminoethyl)phosphoryl]-alpha-D-mannosyl-(1->4)-alpha-D-glucosaminyl}-O-acyl-1-phosphatidyl-1D-myo-inositol + phosphatidylethanolamine backbone <=> 6-[6-(2-aminoethylphosphoryl)-alpha-mannosyl-(1->6)-2-(2-aminoethylphosphoryl)-alpha-mannosyl-(1->6)-alpha-2-(2-aminoethylphosphoryl)mannosyl-(1->4)-alpha-glucosaminyl]-O-acyl-1-phosphatidyl-1D-myo-inositol + diglyceride backbone  (cytoplasm)
   Genes: GPI11 [YDR302W] or GPI13 [YLL031C]

Subsystem: Glycosylphosphatidylinositol (gpi)-anchor biosynthesis